LPL_AU2 (Devlin-Moyer/macaw): map00300
Organism: Lactiplantibacillus plantarum WCFS1
14 reactions and 21 genes.

1. UDP-N-acetylmuramoyl-L-alanyl-D-glutamyl-L-lysyl-D-alanyl-D-alanine synthetase (gamma-glutamate) (UGLDDS2), EC 6.3.2.10
   UDP-N-acetylmuramoyl-L-alanyl-gamma-D-glutamyl-L-lysine + D-Alanyl-D-alanine + ATP C10H12N5O13P3 -> ADP C10H12N5O10P2 + Phosphate + UDP-N-acetylmuramoyl-L-alanyl-gamma-D-glutamyl-L-lysyl-D-alanyl-D-alanine  (cytosol)
   Genes: lp_0518

2. Tetrahydrodipicolinate succinylase (THDPS), EC 2.3.1.117
   Succinyl-CoA + 2,3,4,5-Tetrahydrodipicolinate + H2O -> CoA + N-Succinyl-2-L-amino-6-oxoheptanedioate  (cytosol)
   Genes: lp_2264

3. Succinyldiaminopimelate transaminase (SDPTA), EC 2.6.1.17
   2-Oxoglutarate + N-Succinyl-LL-2,6-diaminoheptanedioate <-> L-Glutamate + N-Succinyl-2-L-amino-6-oxoheptanedioate  (cytosol)
   Genes: (lp_0874) or (lp_1739) or (lp_1280) or (lp_0339) or (lp_0531)

4. Methionine transaminase (ARAT), EC 2.6.1.5, 2.6.1.57
   4-Methylthio-2-oxobutanoate + L-Glutamate <-> H+ + L-Methionine + 2-Oxoglutarate  (cytosol)
   Genes: lp_1280

5. Succinyl-diaminopimelate desuccinylase (SDPDS), EC 3.5.1.18
   H2O + N-Succinyl-LL-2,6-diaminoheptanedioate -> LL-2,6-Diaminoheptanedioate + Succinate  (cytosol)
   Genes: (lp_1923) or (lp_1321) or (lp_2855) or (lp_0488)

6. Diaminopimelate epimerase (DAPE), EC 5.1.1.7
   LL-2,6-Diaminoheptanedioate <-> Meso-2,6-Diaminoheptanedioate  (cytosol)
   Genes: lp_2185

7. UDP-N-acetylmuramoyl-L-alanyl-D-glutamyl-meso-2,6-diaminopimelate synthetase (UAAGDS), EC 6.3.2.13
   Meso-2,6-Diaminoheptanedioate + ATP C10H12N5O13P3 + UDP-N-acetylmuramoyl-L-alanyl-D-glutamate -> H+ + Phosphate + UDP-N-acetylmuramoyl-L-alanyl-D-gamma-glutamyl-meso-2,6-diaminopimelate + ADP C10H12N5O10P2  (cytosol)
   Genes: (lp_2380) or (lp_0977)

8. UDP-N-acetylmuramoyl-L-alanyl-D-glutamyl-meso-2,6-diaminopimeloyl-D-alanyl-D-alanine synthetase (UGMDDS), EC 6.3.2.10
   D-Alanyl-D-alanine + UDP-N-acetylmuramoyl-L-alanyl-D-gamma-glutamyl-meso-2,6-diaminopimelate + ATP C10H12N5O13P3 -> H+ + Phosphate + ADP C10H12N5O10P2 + UDP-N-acetylmuramoyl-L-alanyl-D-glutamyl-meso-2,6-diaminopimeloyl-D-alanyl-D-alanine  (cytosol)
   Genes: lp_0518

9. Diaminopimelate decarboxylase (DAPDC), EC 4.1.1.20
   H+ + Meso-2,6-Diaminoheptanedioate -> CO2 + L-Lysine  (cytosol)
   Genes: lp_1713

10. UDP N acetylmuramoyl L alanyl D glutamyl L lysyl D alanyl D alanine synthetase alpha glutamate (UGLDDS1), EC 6.3.2.10
   D-Alanyl-D-alanine + ATP C10H12N5O13P3 + UDP-N-acetylmuramoyl-L-alanyl-D-glutamyl-L-lysine -> Phosphate + UDP-N-acetylmuramoyl-L-alanyl-D-glutamyl-L-lysyl-D-alanyl-D-alanine + ADP C10H12N5O10P2  (cytosol)
   Genes: lp_0518

11. Aspartate kinase (ASPK), EC 2.7.2.4
   L-Aspartate + ATP C10H12N5O13P3 <-> ADP C10H12N5O10P2 + 4-Phospho-L-aspartate  (cytosol)
   Genes: (lp_2308) or (lp_0979)

12. Aspartate-semialdehyde dehydrogenase (ASAD), EC 1.2.1.11
   L-Aspartate 4-semialdehyde + Phosphate + NADP+ <-> 4-Phospho-L-aspartate + NADPH + H+  (cytosol)
   Genes: (lp_2570) or (lp_1346)

13. Homoserine dehydrogenase (NADPH) (HSDy), EC 1.1.1.3
   L-Homoserine + NADP+ <-> L-Aspartate 4-semialdehyde + H+ + NADPH  (cytosol)
   Genes: (lp_0571) or (lp_2535)

14. Homoserine dehydrogenase  NADH   irreversible (HSDxi), EC 1.1.1.3
   L-Aspartate 4-semialdehyde + NADH + H+ <-> L-Homoserine + NAD+  (cytosol)
   Genes: (lp_0571) or (lp_2535)

Genes: lp_0518, lp_0874, lp_1739, lp_1280, lp_0339, lp_0531, lp_2264, lp_0571, lp_2535, lp_1923, lp_1321, lp_2855, lp_0488, lp_2570, lp_1346, lp_2380, lp_0977, lp_2308, lp_0979, lp_2185, lp_1713